Valine, leucine and isoleucine biosynthesis (&quot in Arabidopsis thaliana
Subsystem of Model Exported from COBRA Toolbox (LucianaMartins26/DielModels), a genome-scale metabolic model of Arabidopsis thaliana. It holds 3 reactions and 2 genes.

reaction | equation | compartment | EC | gene rule | PMID
R03968_c: 2-Isopropylmalate hydro-lyase | (2S)-2-Isopropylmalate <=> 2-Isopropylmaleate + H2O_c | unknownCompartment3 | 4.2.1.33 | AT2G43090 | -
R04001_c: 3-Isopropylmalate hydro-lyase | (2R,3S)-3-Isopropylmalate <=> 2-Isopropylmaleate + H2O_c | unknownCompartment3 | 4.2.1.33 | AT2G43090 or IIL1 [AT4G13430] | -
R01652_c: non enzymatic reaction (spontaneous) | (2S)-2-Isopropyl-3-oxosuccinate => 4-Methyl-2-oxopentanoate + CO2_c | unknownCompartment3 | - | - | -